Valine, leucine, and isoleucine metabolism in an organism or community that the file does not name
Subsystem of E. coli iJR904 (bioasp/meneco-pp), a genome-scale metabolic model of an organism or community that the file does not name. It holds 9 reactions.
The model file names no subsystems; reactions are grouped by the subsystem or pathway that their identifiers have in BiGG, VMH, KEGG or MetaCyc, so a group may be only a fragment of its pathway.

reaction | equation | compartment | EC | gene rule | PMID
ACLS: Acetolactate synthase | H+ + 2 Pyruvate → CO2 + (S)-2-Acetolactate | cytosol | 2.2.1.6 | - | -
DHAD2: Dihydroxy-acid dehydratase (2,3-dihydroxy-3-methylpentanoate) | (R)-2,3-Dihydroxy-3-methylpentanoate → H2O + (S)-3-Methyl-2-oxopentanoate | cytosol | 4.2.1.9 | - | -
ILETA: Isoleucine transaminase | 2-Oxoglutarate + ile-L ⇌ glu-L + (S)-3-Methyl-2-oxopentanoate | cytosol | 2.6.1.42 | - | -
LEUTAi: Leucine transaminase (irreversible) | 4-Methyl-2-oxopentanoate + glu-L → leu-L + 2-Oxoglutarate | cytosol | 2.6.1.42, 2.6.1.6, 2.6.1.67 | - | -
IPPMIb: 2-isopropylmalate hydratase | 2-Isopropylmaleate + H2O ⇌ 3-Carboxy-3-hydroxy-4-methylpentanoate | cytosol | 4.2.1.33 | - | -
IPPS: 2-isopropylmalate synthase | 3-Methyl-2-oxobutanoate + Acetyl-CoA + H2O → H+ + 3-Carboxy-3-hydroxy-4-methylpentanoate + CoA | cytosol | 2.3.3.13 | - | -
OMCDC: 2-Oxo-4-methyl-3-carboxypentanoate decarboxylation | 3-Carboxy-4-methyl-2-oxopentanoate + H+ → CO2 + 4-Methyl-2-oxopentanoate | cytosol | 1.1.1.85 | - | -
THRD_L: L-threonine deaminase | thr-L → Ammonium + 2-Oxobutanoate | cytosol | 4.3.1.19 | - | -
ACHBS: 2-aceto-2-hydroxybutanoate synthase | 2-Oxobutanoate + H+ + Pyruvate → CO2 + (S)-2-Aceto-2-hydroxybutanoate | cytosol | 2.2.1.6 | - | -